model_Bpertussis_diamond_auto (BioSystemsUM/merlinv4_paper): Aflatoxin biosynthesis
Organism: an organism or community that the file does not name
4 reactions and 2 genes.

1. ATP + Acetyl-CoA + HCO3- <=> ADP + Orthophosphate + Malonyl-CoA (R00742__in), EC 6.4.1.2
   ATP + HCO3- + Acetyl-CoA ⇌ ADP + Malonyl-CoA + Orthophosphate  (inside)
   Genes: BP2996

2. Versicolorone + NADP+ <=> 1'-Hydroxyversicolorone + NADPH + H+ (R09756__in), EC 1.1.1.353
   NADP+ + Versicolorone ⇌ H+ + 1'-Hydroxyversicolorone + NADPH  (inside)
   Genes: BP0901

3. Versiconol + NADP+ <=> Versiconal + NADPH + H+ (R10400__in), EC 1.1.1.353
   Versiconol + NADP+ ⇌ Versiconal + H+ + NADPH  (inside)
   Genes: BP0901

4. Versiconol acetate + NADP+ <=> Versiconal hemiacetal acetate + NADPH + H+ (R10399__in), EC 1.1.1.353
   Versiconol acetate + NADP+ ⇌ H+ + Versiconal hemiacetal acetate + NADPH  (inside)
   Genes: BP0901

Genes: BP2996, BP0901